Cardiolipin Biosynthesis CL(20:2(11Z,14Z)/18:0/18:0/22:5(7Z,10Z,13Z,16Z,19Z)) (SMP0238204)

Organism: Homo sapiens
Category: Metabolite Pathway / Metabolic

Summary
Cardiolipin (CL) is an important component of the inner mitochondrial membrane where it constitutes about 20% of the total lipid composition. It is essential for the optimal function of numerous enzymes that are involved in mitochondrial energy metabolism (Wikipedia). Cardiolipin biosynthesis occurs mainly in the mitochondria, but there also exists an alternative synthesis route for CDP-diacylglycerol that takes place in the endoplasmic reticulum. This second route may supplement this pathway. All membrane-localized enzymes are coloured dark green in the image. First, dihydroxyacetone phosphate (or glycerone phosphate) from glycolysis is used by the cytosolic enzyme glycerol-3-phosphate dehydrogenase [NAD(+)] to synthesize sn-glycerol 3-phosphate. Second, the mitochondrial outer membrane enzyme glycerol-3-phosphate acyltransferase esterifies an acyl-group to the sn-1 position of sn-glycerol 3-phosphate to form 1-acyl-sn-glycerol 3-phosphate (lysophosphatidic acid or LPA). Third, the enzyme 1-acyl-sn-glycerol-3-phosphate acyltransferase converts LPA into phosphatidic acid (PA or 1,2-diacyl-sn-glycerol 3-phosphate) by esterifying an acyl-group to the sn-2 position of the glycerol backbone. PA is then transferred to the inner mitochondrial membrane to continue cardiolipin synthesis. Fourth, magnesium-dependent phosphatidate cytidylyltransferase catalyzes the conversion of PA into CDP-diacylglycerol. Fifth, CDP-diacylglycerol--glycerol-3-phosphate 3-phosphatidyltransferase synthesizes phosphatidylglycerophosphate (PGP). Sixth, phosphatidylglycerophosphatase and protein-tyrosine phosphatase dephosphorylates PGP to form phosphatidylglycerol (PG). Last, cardiolipin synthase catalyzes the synthesis of cardiolipin by transferring a phosphatidyl group from a second CDP-diacylglycerol to PG. It requires a divalent metal cation cofactor.

Proteins
Glycerol-3-phosphate dehydrogenase [NAD(+)], cytoplasmic (GPD1, P21695); 1-Acyl-sn-glycerol-3-phosphate acyltransferase epsilon (AGPAT5, Q9NUQ2); Phosphatidate cytidylyltransferase 2 (CDS2, O95674); CDP-diacylglycerol--glycerol-3-phosphate 3-phosphatidyltransferase, mitochondrial (PGS1, Q32NB8); Phosphatidylglycerophosphatase and protein-tyrosine phosphatase 1 (PTPMT1, Q8WUK0); Cardiolipin synthase (CRLS1, Q9UJA2); Glycerol-3-phosphate acyltransferase

Genes in the diagram
GPAM

Metabolites
CDP-DG(18:0/22:5(7Z,10Z,13Z,16Z,19Z)); Coenzyme A; Cytidine monophosphate; Cytidine triphosphate; Dihydroxyacetone phosphate; Eicosadienoyl-CoA; Glycerol 3-phosphate; Hydrogen Ion; LysoPA(20:2(11Z,14Z)/0:0); NAD; NADH; PA(20:2(11Z,14Z)/18:0); PG(16:0/16:0); Phosphate; Pyrophosphate; Stearoyl-CoA; Water

Reactions among these elements
1. Dihydroxyacetone phosphate + NADH => Glycerol 3-phosphate + NAD; catalyst: Glycerol-3-phosphate dehydrogenase [NAD(+)], cytoplasmic (GPD1)
2. Eicosadienoyl-CoA + Glycerol 3-phosphate => Coenzyme A + LysoPA(20:2(11Z,14Z)/0:0); catalyst: Glycerol-3-phosphate acyltransferase (GPAM)

References
PMID 16678169, PMID 21173190, PMID 22409430, PMID 18238778, PMID 24549054, PMID 7772607, PMID 14702039, PMID 17974005